A KEGG organism pathway
Organism: Allosaccharopolyspora coralli (Prokaryotes > Bacteria > Actinomycetota > Allosaccharopolyspora)
Projected from a reference pathway through KEGG orthologs, so not all of it need apply to this organism.

Reaction sequence 1 (genes listed for only part of it):
(1) Palmitoyl-CoA => trans-Hexadec-2-enoyl-CoA. Palmitoyl-CoA + FAD <=> trans-Hexadec-2-enoyl-CoA + FADH2 (R01279, EC 1.3.3.6, 1.3.8.7, 1.3.8.8). Catalysed by acyl-CoA oxidase: GIY23_22400; acyl-CoA dehydrogenase: GIY23_11625, GIY23_14105, GIY23_14825, GIY23_14945, GIY23_15910; long-chain-acyl-CoA dehydrogenase: GIY23_18390.
(2) trans-Hexadec-2-enoyl-CoA <=> (S)-3-Hydroxyhexadecanoyl-CoA. (S)-3-Hydroxyhexadecanoyl-CoA <=> trans-Hexadec-2-enoyl-CoA + H2O (R04738, EC 4.2.1.17). Catalysed by enoyl-CoA hydratase: GIY23_17845; 3-hydroxyacyl-CoA dehydrogenase / enoyl-CoA hydratase / 3-hydroxybutyryl-CoA epimerase: GIY23_18360.
(3) (S)-3-Hydroxyhexadecanoyl-CoA <=> 3-Oxopalmitoyl-CoA. (S)-3-Hydroxyhexadecanoyl-CoA + NAD+ <=> 3-Oxopalmitoyl-CoA + NADH + H+ (R04737, EC 1.1.1.35). Catalysed by 3-hydroxyacyl-CoA dehydrogenase / enoyl-CoA hydratase / 3-hydroxybutyryl-CoA epimerase: GIY23_18360.
(4) 3-Oxopalmitoyl-CoA <=> Tetradecanoyl-CoA + Acetyl-CoA. Tetradecanoyl-CoA + Acetyl-CoA <=> CoA + 3-Oxopalmitoyl-CoA (R03991, EC 2.3.1.16). Catalysed by acetyl-CoA acyltransferase: GIY23_08185.
(5) Tetradecanoyl-CoA => trans-Tetradec-2-enoyl-CoA. Tetradecanoyl-CoA + FAD <=> trans-Tetradec-2-enoyl-CoA + FADH2 (R03990, EC 1.3.3.6, 1.3.8.7, 1.3.8.8). Catalysed by acyl-CoA oxidase: GIY23_22400; acyl-CoA dehydrogenase: GIY23_11625, GIY23_14105, GIY23_14825, GIY23_14945, GIY23_15910; long-chain-acyl-CoA dehydrogenase: GIY23_18390.
(6) trans-Tetradec-2-enoyl-CoA <=> (S)-3-Hydroxytetradecanoyl-CoA. (S)-3-Hydroxytetradecanoyl-CoA <=> trans-Tetradec-2-enoyl-CoA + H2O (R04740, EC 4.2.1.17). Catalysed by enoyl-CoA hydratase: GIY23_17845; 3-hydroxyacyl-CoA dehydrogenase / enoyl-CoA hydratase / 3-hydroxybutyryl-CoA epimerase: GIY23_18360.
(7) (S)-3-Hydroxytetradecanoyl-CoA <=> 3-Oxotetradecanoyl-CoA. (S)-3-Hydroxytetradecanoyl-CoA + NAD+ <=> 3-Oxotetradecanoyl-CoA + NADH (R04739, EC 1.1.1.35). Catalysed by 3-hydroxyacyl-CoA dehydrogenase / enoyl-CoA hydratase / 3-hydroxybutyryl-CoA epimerase: GIY23_18360.
(8) 3-Oxotetradecanoyl-CoA <=> Lauroyl-CoA + Acetyl-CoA. Lauroyl-CoA + Acetyl-CoA <=> CoA + 3-Oxotetradecanoyl-CoA (R03858, EC 2.3.1.16). Catalysed by acetyl-CoA acyltransferase: GIY23_08185.
(9) Lauroyl-CoA => 2-trans-Dodecenoyl-CoA. Lauroyl-CoA + FAD <=> 2-trans-Dodecenoyl-CoA + FADH2 (R03857, EC 1.3.3.6, 1.3.8.7, 1.3.8.8). Catalysed by acyl-CoA oxidase: GIY23_22400; acyl-CoA dehydrogenase: GIY23_11625, GIY23_14105, GIY23_14825, GIY23_14945, GIY23_15910; long-chain-acyl-CoA dehydrogenase: GIY23_18390.
(10) 2-trans-Dodecenoyl-CoA <=> (S)-3-Hydroxydodecanoyl-CoA. (S)-3-Hydroxydodecanoyl-CoA <=> 2-trans-Dodecenoyl-CoA + H2O (R04170, EC 4.2.1.17). Catalysed by enoyl-CoA hydratase: GIY23_17845; 3-hydroxyacyl-CoA dehydrogenase / enoyl-CoA hydratase / 3-hydroxybutyryl-CoA epimerase: GIY23_18360.
(11) (S)-3-Hydroxydodecanoyl-CoA <=> 3-Oxododecanoyl-CoA. (S)-3-Hydroxydodecanoyl-CoA + NAD+ <=> 3-Oxododecanoyl-CoA + NADH + H+ (R04741, EC 1.1.1.35). Catalysed by 3-hydroxyacyl-CoA dehydrogenase / enoyl-CoA hydratase / 3-hydroxybutyryl-CoA epimerase: GIY23_18360.
(12) 3-Oxododecanoyl-CoA <=> Decanoyl-CoA + Acetyl-CoA. Decanoyl-CoA + Acetyl-CoA <=> CoA + 3-Oxododecanoyl-CoA (R04742, EC 2.3.1.16). Catalysed by acetyl-CoA acyltransferase: GIY23_08185.
(13) Decanoyl-CoA => trans-Dec-2-enoyl-CoA. Decanoyl-CoA + FAD <=> trans-Dec-2-enoyl-CoA + FADH2 (R04754, EC 1.3.3.6, 1.3.8.7, 1.3.8.8). Catalysed by acyl-CoA oxidase: GIY23_22400; acyl-CoA dehydrogenase: GIY23_11625, GIY23_14105, GIY23_14825, GIY23_14945, GIY23_15910; long-chain-acyl-CoA dehydrogenase: GIY23_18390.
(14) trans-Dec-2-enoyl-CoA <=> (S)-Hydroxydecanoyl-CoA. (S)-Hydroxydecanoyl-CoA <=> trans-Dec-2-enoyl-CoA + H2O (R04744, EC 4.2.1.17). Catalysed by enoyl-CoA hydratase: GIY23_17845; 3-hydroxyacyl-CoA dehydrogenase / enoyl-CoA hydratase / 3-hydroxybutyryl-CoA epimerase: GIY23_18360.
(15) (S)-Hydroxydecanoyl-CoA <=> 3-Oxodecanoyl-CoA. Reaction R04743. No gene is listed for this step.
(16) 3-Oxodecanoyl-CoA <=> Octanoyl-CoA + Acetyl-CoA. Octanoyl-CoA + Acetyl-CoA <=> CoA + 3-Oxodecanoyl-CoA (R03778, EC 2.3.1.16). Catalysed by acetyl-CoA acyltransferase: GIY23_08185.
(17) Octanoyl-CoA => trans-Oct-2-enoyl-CoA. Octanoyl-CoA + FAD <=> trans-Oct-2-enoyl-CoA + FADH2 (R03777, EC 1.3.3.6, 1.3.8.7, 1.3.8.8). Catalysed by acyl-CoA oxidase: GIY23_22400; acyl-CoA dehydrogenase: GIY23_11625, GIY23_14105, GIY23_14825, GIY23_14945, GIY23_15910; long-chain-acyl-CoA dehydrogenase: GIY23_18390.
(18) trans-Oct-2-enoyl-CoA <=> (S)-3-Hydroxyoctanoyl-CoA. (S)-3-Hydroxyoctanoyl-CoA <=> trans-Oct-2-enoyl-CoA + H2O (R04746, EC 4.2.1.17). Catalysed by enoyl-CoA hydratase: GIY23_17845; 3-hydroxyacyl-CoA dehydrogenase / enoyl-CoA hydratase / 3-hydroxybutyryl-CoA epimerase: GIY23_18360.
(19) (S)-3-Hydroxyoctanoyl-CoA <=> 3-Oxooctanoyl-CoA. (S)-3-Hydroxyoctanoyl-CoA + NAD+ <=> 3-Oxooctanoyl-CoA + NADH + H+ (R04745, EC 1.1.1.35). Catalysed by 3-hydroxyacyl-CoA dehydrogenase / enoyl-CoA hydratase / 3-hydroxybutyryl-CoA epimerase: GIY23_18360.
(20) 3-Oxooctanoyl-CoA <=> Hexanoyl-CoA + Acetyl-CoA. Hexanoyl-CoA + Acetyl-CoA <=> CoA + 3-Oxooctanoyl-CoA (R04747, EC 2.3.1.16). Catalysed by acetyl-CoA acyltransferase: GIY23_08185.
(21) Hexanoyl-CoA => trans-Hex-2-enoyl-CoA. Hexanoyl-CoA + FAD <=> trans-Hex-2-enoyl-CoA + FADH2 (R04751, EC 1.3.3.6, 1.3.8.7, 1.3.8.8). Catalysed by acyl-CoA oxidase: GIY23_22400; acyl-CoA dehydrogenase: GIY23_11625, GIY23_14105, GIY23_14825, GIY23_14945, GIY23_15910; long-chain-acyl-CoA dehydrogenase: GIY23_18390.
(22) trans-Hex-2-enoyl-CoA <=> (S)-Hydroxyhexanoyl-CoA. (S)-Hydroxyhexanoyl-CoA <=> trans-Hex-2-enoyl-CoA + H2O (R04749, EC 4.2.1.17). Catalysed by enoyl-CoA hydratase: GIY23_17845; 3-hydroxyacyl-CoA dehydrogenase / enoyl-CoA hydratase / 3-hydroxybutyryl-CoA epimerase: GIY23_18360.
(23) (S)-Hydroxyhexanoyl-CoA <=> 3-Oxohexanoyl-CoA. (S)-Hydroxyhexanoyl-CoA + NAD+ <=> 3-Oxohexanoyl-CoA + NADH + H+ (R04748, EC 1.1.1.35). Catalysed by 3-hydroxyacyl-CoA dehydrogenase / enoyl-CoA hydratase / 3-hydroxybutyryl-CoA epimerase: GIY23_18360.
(24) 3-Oxohexanoyl-CoA <=> Butanoyl-CoA + Acetyl-CoA. Acetyl-CoA + Butanoyl-CoA <=> CoA + 3-Oxohexanoyl-CoA (R01177, EC 2.3.1.16, 2.3.1.9). Catalysed by acetyl-CoA C-acetyltransferase: GIY23_03780, GIY23_05290, GIY23_13295, GIY23_13315, GIY23_13445, GIY23_17075, GIY23_17935, GIY23_18365, GIY23_22200; acetyl-CoA acyltransferase: GIY23_08185.
(25) Butanoyl-CoA <=> Crotonoyl-CoA. Butanoyl-CoA + FAD <=> FADH2 + Crotonoyl-CoA (R01175, EC 1.3.3.6, 1.3.8.7). Catalysed by acyl-CoA oxidase: GIY23_22400; acyl-CoA dehydrogenase: GIY23_11625, GIY23_14105, GIY23_14825, GIY23_14945, GIY23_15910.
(26) Crotonoyl-CoA <=> (S)-3-Hydroxybutanoyl-CoA. (S)-3-Hydroxybutanoyl-CoA <=> Crotonoyl-CoA + H2O (R03026, EC 4.2.1.17). Catalysed by enoyl-CoA hydratase: GIY23_17845; 3-hydroxyacyl-CoA dehydrogenase / enoyl-CoA hydratase / 3-hydroxybutyryl-CoA epimerase: GIY23_18360.
(27) (S)-3-Hydroxybutanoyl-CoA <=> Acetoacetyl-CoA. (S)-3-Hydroxybutanoyl-CoA + NAD+ <=> Acetoacetyl-CoA + NADH + H+ (R01975, EC 1.1.1.35). Catalysed by 3-hydroxyacyl-CoA dehydrogenase / enoyl-CoA hydratase / 3-hydroxybutyryl-CoA epimerase: GIY23_18360.
(28) Acetoacetyl-CoA <=> Acetyl-CoA. 2 Acetyl-CoA <=> CoA + Acetoacetyl-CoA (R00238, EC 2.3.1.16, 2.3.1.9). Catalysed by acetyl-CoA C-acetyltransferase: GIY23_03780, GIY23_05290, GIY23_13295, GIY23_13315, GIY23_13445, GIY23_17075, GIY23_17935, GIY23_18365, GIY23_22200; acetyl-CoA acyltransferase: GIY23_08185.

Reaction sequence 2 (genes listed for only part of it):
(1) Acetyl-CoA => Malonyl-CoA. ATP + Acetyl-CoA + HCO3- <=> ADP + Orthophosphate + Malonyl-CoA (R00742, EC 6.4.1.2). Catalysed by acetyl-CoA carboxylase biotin carboxyl carrier protein: GIY23_18615; acetyl-CoA/propionyl-CoA/long-chain acyl-CoA carboxylase, biotin carboxylase, biotin carboxyl carrier protein: GIY23_19075; acetyl-CoA/propionyl-CoA carboxylase carboxyl transferase subunit: GIY23_07120.
(2) Malonyl-CoA => Malonyl-[acyl-carrier protein]. Malonyl-CoA + Acyl-carrier protein <=> CoA + Malonyl-[acyl-carrier protein] (R01626, EC 2.3.1.39). Catalysed by [acyl-carrier-protein] S-malonyltransferase: GIY23_07140.
(3) From the substrate of step 1: Acetyl-CoA => Acetyl-[acyl-carrier protein]. Reaction R01624. No gene is listed for this step.
(4) Acetyl-[acyl-carrier protein] + Malonyl-[acyl-carrier protein] => Acetoacetyl-[acp]. Acetyl-[acyl-carrier protein] + Malonyl-[acyl-carrier protein] <=> Acetoacetyl-[acp] + CO2 + Acyl-carrier protein (R04355, EC 2.3.1.179). Catalysed by 3-oxoacyl-[acyl-carrier-protein] synthase II: GIY23_07125, GIY23_12005.
- Alternative to steps 3-4: Acetyl-CoA + Malonyl-[acyl-carrier protein] => Acetoacetyl-[acp]. Acetyl-CoA + Malonyl-[acyl-carrier protein] <=> Acetoacetyl-[acp] + CoA + CO2 (R10707, EC 2.3.1.180). Catalysed by 3-oxoacyl-[acyl-carrier-protein] synthase III: fabH (GIY23_07135).

Further reactions:
- Acetoacetyl-[acp] => (3R)-3-Hydroxybutanoyl-[acyl-carrier protein]. (3R)-3-Hydroxybutanoyl-[acyl-carrier protein] + NADP+ <=> Acetoacetyl-[acp] + NADPH + H+ (R04533, EC 1.1.1.100). Catalysed by 3-oxoacyl-[acyl-carrier protein] reductase: GIY23_07385, GIY23_08495, GIY23_13145, GIY23_15470, GIY23_15915, GIY23_22195.
- Butyryl-[acp] + Malonyl-[acyl-carrier protein] => 3-Oxohexanoyl-[acp]. Butyryl-[acp] + Malonyl-[acyl-carrier protein] <=> 3-Oxohexanoyl-[acp] + CO2 + Acyl-carrier protein (R04952, EC 2.3.1.179). Catalysed by 3-oxoacyl-[acyl-carrier-protein] synthase II: GIY23_07125, GIY23_12005.
- 3-Oxohexanoyl-[acp] => (3R)-3-Hydroxyhexanoyl-[acyl-carrier protein]. (3R)-3-Hydroxyhexanoyl-[acyl-carrier protein] + NADP+ <=> 3-Oxohexanoyl-[acp] + NADPH + H+ (R04953, EC 1.1.1.100). Catalysed by 3-oxoacyl-[acyl-carrier protein] reductase: GIY23_07385, GIY23_08495, GIY23_13145, GIY23_15470, GIY23_15915, GIY23_22195.
- Hexanoyl-[acp] + Malonyl-[acyl-carrier protein] => 3-Oxooctanoyl-[acp]. Hexanoyl-[acp] + Malonyl-[acyl-carrier protein] <=> 3-Oxooctanoyl-[acp] + CO2 + Acyl-carrier protein (R04957, EC 2.3.1.179). Catalysed by 3-oxoacyl-[acyl-carrier-protein] synthase II: GIY23_07125, GIY23_12005.
- 3-Oxooctanoyl-[acp] => (3R)-3-Hydroxyoctanoyl-[acyl-carrier protein]. (3R)-3-Hydroxyoctanoyl-[acyl-carrier protein] + NADP+ <=> 3-Oxooctanoyl-[acp] + NADPH + H+ (R04536, EC 1.1.1.100). Catalysed by 3-oxoacyl-[acyl-carrier protein] reductase: GIY23_07385, GIY23_08495, GIY23_13145, GIY23_15470, GIY23_15915, GIY23_22195.
- Octanoyl-[acp] + Malonyl-[acyl-carrier protein] => 3-Oxodecanoyl-[acp]. Octanoyl-[acp] + Malonyl-[acyl-carrier protein] <=> 3-Oxodecanoyl-[acp] + CO2 + Acyl-carrier protein (R04960, EC 2.3.1.179). Catalysed by 3-oxoacyl-[acyl-carrier-protein] synthase II: GIY23_07125, GIY23_12005.
- 3-Oxodecanoyl-[acp] => (3R)-3-Hydroxydecanoyl-[acyl-carrier protein]. (3R)-3-Hydroxydecanoyl-[acyl-carrier protein] + NADP+ <=> 3-Oxodecanoyl-[acp] + NADPH (R04534, EC 1.1.1.100). Catalysed by 3-oxoacyl-[acyl-carrier protein] reductase: GIY23_07385, GIY23_08495, GIY23_13145, GIY23_15470, GIY23_15915, GIY23_22195.
- Decanoyl-[acp] + Malonyl-[acyl-carrier protein] => 3-Oxododecanoyl-[acp]. Decanoyl-[acp] + Malonyl-[acyl-carrier protein] <=> 3-Oxododecanoyl-[acp] + CO2 + Acyl-carrier protein (R04963, EC 2.3.1.179). Catalysed by 3-oxoacyl-[acyl-carrier-protein] synthase II: GIY23_07125, GIY23_12005.
- 3-Oxododecanoyl-[acp] => (3R)-3-Hydroxydodecanoyl-[acyl-carrier protein]. (3R)-3-Hydroxydodecanoyl-[acyl-carrier protein] + NADP+ <=> 3-Oxododecanoyl-[acp] + NADPH + H+ (R04964, EC 1.1.1.100). Catalysed by 3-oxoacyl-[acyl-carrier protein] reductase: GIY23_07385, GIY23_08495, GIY23_13145, GIY23_15470, GIY23_15915, GIY23_22195.
- Dodecanoyl-[acyl-carrier protein] + Malonyl-[acyl-carrier protein] => 3-Oxotetradecanoyl-[acp]. Dodecanoyl-[acyl-carrier protein] + Malonyl-[acyl-carrier protein] <=> 3-Oxotetradecanoyl-[acp] + CO2 + Acyl-carrier protein (R04726, EC 2.3.1.179). Catalysed by 3-oxoacyl-[acyl-carrier-protein] synthase II: GIY23_07125, GIY23_12005.
- 3-Oxotetradecanoyl-[acp] => (3R)-3-Hydroxytetradecanoyl-[acyl-carrier protein]. (3R)-3-Hydroxytetradecanoyl-[acyl-carrier protein] + NADP+ <=> 3-Oxotetradecanoyl-[acp] + NADPH + H+ (R04566, EC 1.1.1.100). Catalysed by 3-oxoacyl-[acyl-carrier protein] reductase: GIY23_07385, GIY23_08495, GIY23_13145, GIY23_15470, GIY23_15915, GIY23_22195.
- Tetradecanoyl-[acp] + Malonyl-[acyl-carrier protein] => 3-Oxohexadecanoyl-[acp]. Tetradecanoyl-[acp] + Malonyl-[acyl-carrier protein] <=> 3-Oxohexadecanoyl-[acp] + CO2 + Acyl-carrier protein (R04968, EC 2.3.1.179). Catalysed by 3-oxoacyl-[acyl-carrier-protein] synthase II: GIY23_07125, GIY23_12005.
- 3-Oxohexadecanoyl-[acp] => (3R)-3-Hydroxypalmitoyl-[acyl-carrier protein]. (3R)-3-Hydroxypalmitoyl-[acyl-carrier protein] + NADP+ <=> 3-Oxohexadecanoyl-[acp] + NADPH + H+ (R04543, EC 1.1.1.100). Catalysed by 3-oxoacyl-[acyl-carrier protein] reductase: GIY23_07385, GIY23_08495, GIY23_13145, GIY23_15470, GIY23_15915, GIY23_22195.
- (6Z,9Z,12Z,15Z,18Z,21Z)-Tetracosahexaenoyl-CoA => (2E,6Z,9Z,12Z,15Z,18Z,21Z)-Tetracosaheptaenoyl-CoA. (6Z,9Z,12Z,15Z,18Z,21Z)-Tetracosahexaenoyl-CoA + Oxygen <=> (2E,6Z,9Z,12Z,15Z,18Z,21Z)-Tetracosaheptaenoyl-CoA + Hydrogen peroxide (R07934, EC 1.3.3.6). Catalysed by acyl-CoA oxidase: GIY23_22400.
- (6Z,9Z,12Z,15Z,18Z)-Tetracosapentaenoyl-CoA => (2E,6Z,9Z,12Z,15Z,18Z)-Tetracosahexaenoyl-CoA. (6Z,9Z,12Z,15Z,18Z)-Tetracosapentaenoyl-CoA + Oxygen <=> (2E,6Z,9Z,12Z,15Z,18Z)-Tetracosahexaenoyl-CoA + Hydrogen peroxide (R07950, EC 1.3.3.6). Catalysed by acyl-CoA oxidase: GIY23_22400.
- Hexadecanoic acid => Palmitoyl-CoA. ATP + Hexadecanoic acid + CoA <=> AMP + Palmitoyl-CoA + Diphosphate (R01280, EC 6.2.1.3). Catalysed by long-chain-fatty-acid---CoA ligase: GIY23_05125, GIY23_05295, GIY23_07695, GIY23_13280, GIY23_15920, GIY23_20980.
- Hexadecanoyl-[acp] => 3-Oxostearoyl-[acp]. Hexadecanoyl-[acp] + Malonyl-[acyl-carrier protein] <=> 3-Oxostearoyl-[acp] + Acyl-carrier protein + CO2 (R07762, EC 2.3.1.179). Catalysed by 3-oxoacyl-[acyl-carrier-protein] synthase II: GIY23_07125, GIY23_12005.
- 3-Oxostearoyl-[acp] => (3R)-3-Hydroxyoctadecanoyl-[acyl-carrier protein]. 3-Oxostearoyl-[acp] + NADPH + H+ <=> (3R)-3-Hydroxyoctadecanoyl-[acyl-carrier protein] + NADP+ (R07763, EC 1.1.1.100). Catalysed by 3-oxoacyl-[acyl-carrier protein] reductase: GIY23_07385, GIY23_08495, GIY23_13145, GIY23_15470, GIY23_15915, GIY23_22195.
- Links Stearoyl-CoA and Oleoyl-CoA. Stearoyl-CoA + 2 Ferrocytochrome b5 + Oxygen + 2 H+ <=> Oleoyl-CoA + 2 Ferricytochrome b5 + 2 H2O (R02222, EC 1.14.19.1). Catalysed by stearoyl-CoA desaturase (Delta-9 desaturase): GIY23_03185, GIY23_03405.

The pathway described above: Fatty acid metabolism - Allosaccharopolyspora coralli
KEGG pathway sace01212
Class: Pathway map

Modules complete in this genome:
- beta-Oxidation, acyl-CoA synthesis (M00086)
- Fatty acid biosynthesis, initiation (M00082)
- beta-Oxidation (M00087)
